One subsystem of Path2Models BMID000000140815, a genome-scale metabolic model of Haemophilus influenzae (strain 86-028NP): 1 reaction.
The model assigns no subsystems; reactions are grouped by the KEGG pathway of their KEGG reaction, so a group may be only a fragment of its pathway. Arrows are two-way because the pipeline did not curate directions.

1. acetaldehyde:NAD+ oxidoreductase (CoA-acetylating), EC 1.2.1.10
   H(+) + NADH(2-) + acetyl-CoA(4-) <-> CoA + acetaldehyde + NAD(+)  (intracellular)

Subsystem: Dioxin degradation